Pathway: Degradation of aromatic compounds - Chryseobacterium taklimakanense
KEGG pathway ctak01220
Organism: Chryseobacterium taklimakanense (Prokaryotes > Bacteria > Bacteroidota > Chryseobacterium)
Projected from a reference pathway through KEGG orthologs, so not all of it need apply to this organism.
Class: Pathway map

Microorganisms are known to be capable of degrading diverse chemical substances including man-made chemicals in the environment that are mostly aromatic compounds. This diagram illustrates combination patterns of reaction modules for biodegradation of aromatic compounds, consisting of three main types of ring dihydroxylation modules, followed by meta- or ortho-cleavage modules, together with an optional preprocessing module for converting methyl group to carboxyl group on the aromatic ring.

## Reactions
- 2-Hydroxy-6-ketononatrienedioate => 2-Hydroxy-2,4-pentadienoate. 2-Hydroxy-6-ketononatrienedioate + H2O <=> 2-Hydroxy-2,4-pentadienoate + Fumarate (R06789, EC 3.7.1.14). Catalysed by 2-hydroxy-6-oxonona-2,4-dienedioate hydrolase: mhpC_2 (4412677_01675).
- Succinate + 2-Hydroxy-2,4-pentadienoate => 2-Hydroxy-6-oxonona-2,4-diene-1,9-dioate. 2-Hydroxy-2,4-pentadienoate + Succinate <=> 2-Hydroxy-6-oxonona-2,4-diene-1,9-dioate + H2O (R02603, EC 3.7.1.14). Catalysed by 2-hydroxy-6-oxonona-2,4-dienedioate hydrolase: mhpC_2.
